One subsystem of Model Exported from COBRA Toolbox (emilpaulitz/PCM), a genome-scale metabolic model of an organism or community that the file does not name: 8 reactions and 70 genes (part 51 of 68).

(continued) ATTanz_1_CG10730 and ATTanz_1_CG11160 and ATTanz_1_1G15490 and ATTanz_1_1G42390 and ATTanz_1_1G59910 and ATTanz_1_1G70640 and ATTanz_1_2G14190 and ATTanz_1_2G29960 and ATTanz_1_3G30260 and ATTanz_1_3G46540 and ATTanz_1_4G28350 and AtCg00070 and AtCg00080 and AtCg00220 and AtCg00270 and AtCg00300 and AtCg00550 and AtCg00560 and AtCg00570 and AtCg00580 and AtCg00690 and AtCg00700) or (ATTanz_1_CG10110 and ATTanz_1_CG10540 and ATTanz_1_CG10730 and ATTanz_1_CG11040 and ATTanz_1_1G15490 and ATTanz_1_1G42390 and ATTanz_1_1G59910 and ATTanz_1_1G70640 and ATTanz_1_2G14190 and ATTanz_1_2G29960 and ATTanz_1_3G30260 and ATTanz_1_3G46540 and ATTanz_1_4G28350 and AtCg00070 and AtCg00080 and AtCg00220 and AtCg00270 and AtCg00300 and AtCg00550 and AtCg00560 and AtCg00570 and AtCg00580 and AtCg00690 and AtCg00700) or (ATTanz_1_CG10110 and ATTanz_1_CG10430 and ATTanz_1_CG10930 and ATTanz_1_CG10940 and ATTanz_1_1G15490 and ATTanz_1_1G42390 and ATTanz_1_1G59910 and ATTanz_1_1G70640 and ATTanz_1_2G14190 and ATTanz_1_2G29960 and ATTanz_1_3G30260 and ATTanz_1_3G46540 and ATTanz_1_4G28350 and AtCg00070 and AtCg00080 and AtCg00220 and AtCg00270 and AtCg00300 and AtCg00550 and AtCg00560 and AtCg00570 and AtCg00580 and AtCg00690 and AtCg00700) or (ATTanz_1_CG10040 and ATTanz_1_CG10500 and ATTanz_1_CG10930 and ATTanz_1_CG10940 and ATTanz_1_1G15490 and ATTanz_1_1G42390 and ATTanz_1_1G59910 and ATTanz_1_1G70640 and ATTanz_1_2G14190 and ATTanz_1_2G29960 and ATTanz_1_3G30260 and ATTanz_1_3G46540 and ATTanz_1_4G28350 and AtCg00070 and AtCg00080 and AtCg00220 and AtCg00270 and AtCg00300 and AtCg00550 and AtCg00560 and AtCg00570 and AtCg00580 and AtCg00690 and AtCg00700) or (ATTanz_1_CG10300 and ATTanz_1_CG10430 and ATTanz_1_CG10730 and ATTanz_1_CG10940 and ATTanz_1_1G15490 and ATTanz_1_1G42390 and ATTanz_1_1G59910 and ATTanz_1_1G70640 and ATTanz_1_2G14190 and ATTanz_1_2G29960 and ATTanz_1_3G30260 and ATTanz_1_3G46540 and ATTanz_1_4G28350 and AtCg00070 and AtCg00080 and AtCg00220 and AtCg00270 and AtCg00300 and AtCg00550 and AtCg00560 and AtCg00570 and AtCg00580 and AtCg00690 and AtCg00700) or (ATTanz_1_CG10190 and ATTanz_1_CG10540 and ATTanz_1_CG10730 and ATTanz_1_CG10940 and ATTanz_1_1G15490 and ATTanz_1_1G42390 and ATTanz_1_1G59910 and ATTanz_1_1G70640 and ATTanz_1_2G14190 and ATTanz_1_2G29960 and ATTanz_1_3G30260 and ATTanz_1_3G46540 and ATTanz_1_4G28350 and AtCg00070 and AtCg00080 and AtCg00220 and AtCg00270 and AtCg00300 and AtCg00550 and AtCg00560 and AtCg00570 and AtCg00580 and AtCg00690 and AtCg00700) or (ATTanz_1_CG10040 and ATTanz_1_CG10590 and ATTanz_1_CG10730 and ATTanz_1_CG11040 and ATTanz_1_1G15490 and ATTanz_1_1G42390 and ATTanz_1_1G59910 and ATTanz_1_1G70640 and ATTanz_1_2G14190 and ATTanz_1_2G29960 and ATTanz_1_3G30260 and ATTanz_1_3G46540 and ATTanz_1_4G28350 and AtCg00070 and AtCg00080 and AtCg00220 and AtCg00270 and AtCg00300 and AtCg00550 and AtCg00560 and AtCg00570 and AtCg00580 and AtCg00690 and AtCg00700) or (ATTanz_1_CG10190 and ATTanz_1_CG10430 and ATTanz_1_CG10730 and ATTanz_1_CG11040 and ATTanz_1_1G15490 and ATTanz_1_1G42390 and ATTanz_1_1G59910 and ATTanz_1_1G70640 and ATTanz_1_2G14190 and ATTanz_1_2G29960 and ATTanz_1_3G30260 and ATTanz_1_3G46540 and ATTanz_1_4G28350 and AtCg00070 and AtCg00080 and AtCg00220 and AtCg00270 and AtCg00300 and AtCg00550 and AtCg00560 and AtCg00570 and AtCg00580 and AtCg00690 and AtCg00700) or (ATTanz_1_CG10110 and ATTanz_1_CG10500 and ATTanz_1_CG10730 and ATTanz_1_CG11040 and ATTanz_1_1G15490 and ATTanz_1_1G42390 and ATTanz_1_1G59910 and ATTanz_1_1G70640 and ATTanz_1_2G14190 and ATTanz_1_2G29960 and ATTanz_1_3G30260 and ATTanz_1_3G46540 and ATTanz_1_4G28350 and AtCg00070 and AtCg00080 and AtCg00220 and AtCg00270 and AtCg00300 and AtCg00550 and AtCg00560 and AtCg00570 and AtCg00580 and AtCg00690 and AtCg00700) or (ATTanz_1_CG10110 and ATTanz_1_CG10590 and ATTanz_1_CG10730 and ATTanz_1_CG10940 and ATTanz_1_1G15490 and ATTanz_1_1G42390 and ATTanz_1_1G59910 and ATTanz_1_1G70640 and ATTanz_1_2G14190 and ATTanz_1_2G29960 and ATTanz_1_3G30260 and ATTanz_1_3G46540 and ATTanz_1_4G28350 and AtCg00070 and AtCg00080 and AtCg00220 and AtCg00270 and AtCg00300 and AtCg00550 and AtCg00560 and AtCg00570 and AtCg00580 and AtCg00690 and AtCg00700) or (ATTanz_1_CG10190 and ATTanz_1_CG10500 and ATTanz_1_CG10730 and ATTanz_1_CG10940 and ATTanz_1_1G15490 and ATTanz_1_1G42390 and ATTanz_1_1G59910 and ATTanz_1_1G70640 and ATTanz_1_2G14190 and ATTanz_1_2G29960 and ATTanz_1_3G30260 and ATTanz_1_3G46540 and ATTanz_1_4G28350 and AtCg00070 and AtCg00080 and AtCg00220 and AtCg00270 and AtCg00300 and AtCg00550 and AtCg00560 and AtCg00570 and AtCg00580 and AtCg00690 and AtCg00700) or (ATTanz_1_CG10040 and ATTanz_1_CG10430 and ATTanz_1_CG10730 and ATTanz_1_CG11160 and ATTanz_1_1G15490 and ATTanz_1_1G42390 and ATTanz_1_1G59910 and ATTanz_1_1G70640 and ATTanz_1_2G14190 and ATTanz_1_2G29960 and ATTanz_1_3G30260 and ATTanz_1_3G46540 and ATTanz_1_4G28350 and AtCg00070 and AtCg00080 and AtCg00220 and AtCg00270 and AtCg00300 and AtCg00550 and AtCg00560 and AtCg00570 and AtCg00580 and AtCg00690 and AtCg00700) or (ATTanz_1_CG10040 and ATTanz_1_CG10540 and ATTanz_1_CG10730 and ATTanz_1_CG11040 and ATTanz_1_1G15490 and ATTanz_1_1G42390 and ATTanz_1_1G59910 and ATTanz_1_1G70640 and ATTanz_1_2G14190 and ATTanz_1_2G29960 and ATTanz_1_3G30260 and ATTanz_1_3G46540 and ATTanz_1_4G28350 and AtCg00070 and AtCg00080 and AtCg00220 and AtCg00270 and AtCg00300 and AtCg00550 and AtCg00560 and AtCg00570 and AtCg00580 and AtCg00690 and AtCg00700) or (ATTanz_1_CG10040 and ATTanz_1_CG10430 and ATTanz_1_CG10930 and ATTanz_1_CG10940 and ATTanz_1_1G15490 and ATTanz_1_1G42390 and ATTanz_1_1G59910 and ATTanz_1_1G70640 and ATTanz_1_2G14190 and ATTanz_1_2G29960 and ATTanz_1_3G30260 and ATTanz_1_3G46540 and ATTanz_1_4G28350 and AtCg00070 and AtCg00080 and AtCg00220 and AtCg00270 and AtCg00300 and AtCg00550 and AtCg00560 and AtCg00570 and AtCg00580 and AtCg00690 and AtCg00700) or (ATTanz_1_CG10110 and ATTanz_1_CG10540 and ATTanz_1_CG10730 and ATTanz_1_CG10940 and ATTanz_1_1G15490 and ATTanz_1_1G42390 and ATTanz_1_1G59910 and ATTanz_1_1G70640 and ATTanz_1_2G14190 and ATTanz_1_2G29960 and ATTanz_1_3G30260 and ATTanz_1_3G46540 and ATTanz_1_4G28350 and AtCg00070 and AtCg00080 and AtCg00220 and AtCg00270 and AtCg00300 and AtCg00550 and AtCg00560 and AtCg00570 and AtCg00580 and AtCg00690 and AtCg00700) or (ATTanz_1_CG10110 and ATTanz_1_CG10430 and ATTanz_1_CG10730 and ATTanz_1_CG11040 and ATTanz_1_1G15490 and ATTanz_1_1G42390 and ATTanz_1_1G59910 and ATTanz_1_1G70640 and ATTanz_1_2G14190 and ATTanz_1_2G29960 and ATTanz_1_3G30260 and ATTanz_1_3G46540 and ATTanz_1_4G28350 and AtCg00070 and AtCg00080 and AtCg00220 and AtCg00270 and AtCg00300 and AtCg00550 and AtCg00560 and AtCg00570 and AtCg00580 and AtCg00690 and AtCg00700) or (ATTanz_1_CG10040 and ATTanz_1_CG10500 and ATTanz_1_CG10730 and ATTanz_1_CG11040 and ATTanz_1_1G15490 and ATTanz_1_1G42390 and ATTanz_1_1G59910 and ATTanz_1_1G70640 and ATTanz_1_2G14190 and ATTanz_1_2G29960 and ATTanz_1_3G30260 and ATTanz_1_3G46540 and ATTanz_1_4G28350 and AtCg00070 and AtCg00080 and AtCg00220 and AtCg00270 and AtCg00300 and AtCg00550 and AtCg00560 and AtCg00570 and AtCg00580 and AtCg00690 and AtCg00700) or (ATTanz_1_CG10040 and ATTanz_1_CG10590 and ATTanz_1_CG10730 and ATTanz_1_CG10940 and ATTanz_1_1G15490 and ATTanz_1_1G42390 and ATTanz_1_1G59910 and ATTanz_1_1G70640 and ATTanz_1_2G14190 and ATTanz_1_2G29960 and ATTanz_1_3G30260 and ATTanz_1_3G46540 and ATTanz_1_4G28350 and AtCg00070 and AtCg00080 and AtCg00220 and AtCg00270 and AtCg00300 and AtCg00550 and AtCg00560 and AtCg00570 and AtCg00580 and AtCg00690 and AtCg00700) or (ATTanz_1_CG10190 and ATTanz_1_CG10430 and ATTanz_1_CG10730 and ATTanz_1_CG10940 and ATTanz_1_1G15490 and ATTanz_1_1G42390 and ATTanz_1_1G59910 and ATTanz_1_1G70640 and ATTanz_1_2G14190 and ATTanz_1_2G29960 and ATTanz_1_3G30260 and ATTanz_1_3G46540 and ATTanz_1_4G28350 and AtCg00070 and AtCg00080 and AtCg00220 and AtCg00270 and AtCg00300 and AtCg00550 and AtCg00560 and AtCg00570 and AtCg00580 and AtCg00690 and AtCg00700) or (ATTanz_1_CG10110 and ATTanz_1_CG10500 and ATTanz_1_CG10730 and ATTanz_1_CG10940 and ATTanz_1_1G15490 and ATTanz_1_1G42390 and ATTanz_1_1G59910 and ATTanz_1_1G70640 and ATTanz_1_2G14190 and ATTanz_1_2G29960 and ATTanz_1_3G30260 and ATTanz_1_3G46540 and ATTanz_1_4G28350 and AtCg00070 and AtCg00080 and AtCg00220 and AtCg00270 and AtCg00300 and AtCg00550 and AtCg00560 and AtCg00570 and AtCg00580 and AtCg00690 and AtCg00700) or (ATTanz_1_CG10040 and ATTanz_1_CG10540 and ATTanz_1_CG10730 and ATTanz_1_CG10940 and ATTanz_1_1G15490 and ATTanz_1_1G42390 and ATTanz_1_1G59910 and ATTanz_1_1G70640 and ATTanz_1_2G14190 and ATTanz_1_2G29960 and ATTanz_1_3G30260 and ATTanz_1_3G46540 and ATTanz_1_4G28350 and AtCg00070 and AtCg00080 and AtCg00220 and AtCg00270 and AtCg00300 and AtCg00550 and AtCg00560 and AtCg00570 and AtCg00580 and AtCg00690 and AtCg00700) or (ATTanz_1_CG10040 and ATTanz_1_CG10430 and ATTanz_1_CG10730 and ATTanz_1_CG11040 and ATTanz_1_1G15490 and ATTanz_1_1G42390 and ATTanz_1_1G59910 and ATTanz_1_1G70640 and ATTanz_1_2G14190 and ATTanz_1_2G29960 and ATTanz_1_3G30260 and ATTanz_1_3G46540 and ATTanz_1_4G28350 and AtCg00070 and AtCg00080 and AtCg00220 and AtCg00270 and AtCg00300 and AtCg00550 and AtCg00560 and AtCg00570 and AtCg00580 and AtCg00690 and AtCg00700) or (ATTanz_1_CG10110 and ATTanz_1_CG10430 and ATTanz_1_CG10730 and ATTanz_1_CG10940 and ATTanz_1_1G15490 and ATTanz_1_1G42390 and ATTanz_1_1G59910 and ATTanz_1_1G70640 and ATTanz_1_2G14190 and ATTanz_1_2G29960 and ATTanz_1_3G30260 and ATTanz_1_3G46540 and ATTanz_1_4G28350 and AtCg00070 and AtCg00080 and AtCg00220 and AtCg00270 and AtCg00300 and AtCg00550 and AtCg00560 and AtCg00570 and AtCg00580 and AtCg00690 and AtCg00700) or (ATTanz_1_CG10040 and ATTanz_1_CG10500 and ATTanz_1_CG10730 and ATTanz_1_CG10940 and ATTanz_1_1G15490 and ATTanz_1_1G42390 and ATTanz_1_1G59910 and ATTanz_1_1G70640 and ATTanz_1_2G14190 and ATTanz_1_2G29960 and ATTanz_1_3G30260 and ATTanz_1_3G46540 and ATTanz_1_4G28350 and AtCg00070 and AtCg00080 and AtCg00220 and AtCg00270 and AtCg00300 and AtCg00550 and AtCg00560 and AtCg00570 and AtCg00580 and AtCg00690 and AtCg00700) or (ATTanz_1_CG10040 and ATTanz_1_CG10430 and ATTanz_1_CG10730 and ATTanz_1_CG10940 and ATTanz_1_1G15490 and ATTanz_1_1G42390 and ATTanz_1_1G59910 and ATTanz_1_1G70640 and ATTanz_1_2G14190 and ATTanz_1_2G29960 and ATTanz_1_3G30260 and ATTanz_1_3G46540 and ATTanz_1_4G28350 and AtCg00070 and AtCg00080 and AtCg00220 and AtCg00270 and AtCg00300 and AtCg00550 and AtCg00560 and AtCg00570 and AtCg00580 and AtCg00690 and AtCg00700) or (ATTanz_1_CG10590 and ATTanz_1_CG11450 and ATTanz_1_CG11570 and ATTanz_1_CG12230 and ATTanz_1_1G15490 and ATTanz_1_1G42390 and ATTanz_1_1G59910 and ATTanz_1_1G70640 and ATTanz_1_2G14190 and ATTanz_1_2G29960 and ATTanz_1_3G30260 and ATTanz_1_3G46540 and ATTanz_1_4G14150 and AtCg00070 and AtCg00080 and AtCg00220 and AtCg00270 and AtCg00300 and AtCg00550 and AtCg00560 and AtCg00570 and AtCg00580 and AtCg00690 and AtCg00700) or (ATTanz_1_CG10540 and ATTanz_1_CG11450 and ATTanz_1_CG11570 and ATTanz_1_CG12230 and ATTanz_1_1G15490 and ATTanz_1_1G42390 and ATTanz_1_1G59910 and ATTanz_1_1G70640 and ATTanz_1_2G14190 and ATTanz_1_2G29960 and ATTanz_1_3G30260 and ATTanz_1_3G46540 and ATTanz_1_4G14150 and AtCg00070 and AtCg00080 and AtCg00220 and AtCg00270 and AtCg00300 and AtCg00550 and AtCg00560 and AtCg00570 and AtCg00580 and AtCg00690 and AtCg00700) or (ATTanz_1_CG10500 and ATTanz_1_CG11450 and ATTanz_1_CG11570 and ATTanz_1_CG12230 and ATTanz_1_1G15490 and ATTanz_1_1G42390 and ATTanz_1_1G59910 and ATTanz_1_1G70640 and ATTanz_1_2G14190 and ATTanz_1_2G29960 and ATTanz_1_3G30260 and ATTanz_1_3G46540 and ATTanz_1_4G14150 and AtCg00070 and AtCg00080 and AtCg00220 and AtCg00270 and AtCg00300 and AtCg00550 and AtCg00560 and AtCg00570 and AtCg00580 and AtCg00690 and AtCg00700) or (ATTanz_1_CG10590 and ATTanz_1_CG11350 and ATTanz_1_CG11570 and ATTanz_1_CG12230 and ATTanz_1_1G15490 and ATTanz_1_1G42390 and ATTanz_1_1G59910 and ATTanz_1_1G70640 and ATTanz_1_2G14190 and ATTanz_1_2G29960 and ATTanz_1_3G30260 and ATTanz_1_3G46540 and ATTanz_1_4G14150 and AtCg00070 and AtCg00080 and AtCg00220 and AtCg00270 and AtCg00300 and AtCg00550 and AtCg00560 and AtCg00570 and AtCg00580 and AtCg00690 and AtCg00700) or (ATTanz_1_CG10590 and ATTanz_1_CG11450 and ATTanz_1_CG11460 and ATTanz_1_CG12230 and ATTanz_1_1G15490 and ATTanz_1_1G42390 and ATTanz_1_1G59910 and ATTanz_1_1G70640 and ATTanz_1_2G14190 and ATTanz_1_2G29960 and ATTanz_1_3G30260 and ATTanz_1_3G46540 and ATTanz_1_4G14150 and AtCg00070 and AtCg00080 and AtCg00220 and AtCg00270 and AtCg00300 and AtCg00550 and AtCg00560 and AtCg00570 and AtCg00580 and AtCg00690 and AtCg00700) or (ATTanz_1_CG10540 and ATTanz_1_CG11350 and ATTanz_1_CG11570 and ATTanz_1_CG12230 and ATTanz_1_1G15490 and ATTanz_1_1G42390 and ATTanz_1_1G59910 and ATTanz_1_1G70640 and ATTanz_1_2G14190 and ATTanz_1_2G29960 and ATTanz_1_3G30260 and ATTanz_1_3G46540 and ATTanz_1_4G14150 and AtCg00070 and AtCg00080 and AtCg00220 and AtCg00270 and AtCg00300 and AtCg00550 and AtCg00560 and AtCg00570 and AtCg00580 and AtCg00690 and AtCg00700) or (ATTanz_1_CG10540 and ATTanz_1_CG11450 and ATTanz_1_CG11460 and ATTanz_1_CG12230 and ATTanz_1_1G15490 and ATTanz_1_1G42390 and ATTanz_1_1G59910 and ATTanz_1_1G70640 and ATTanz_1_2G14190 and ATTanz_1_2G29960 and ATTanz_1_3G30260 and ATTanz_1_3G46540 and ATTanz_1_4G14150 and AtCg00070 and AtCg00080 and AtCg00220 and AtCg00270 and AtCg00300 and AtCg00550 and AtCg00560 and AtCg00570 and AtCg00580 and AtCg00690 and AtCg00700) or (ATTanz_1_CG10430 and ATTanz_1_CG11450 and ATTanz_1_CG11570 and ATTanz_1_CG12230 and ATTanz_1_1G15490 and ATTanz_1_1G42390 and ATTanz_1_1G59910 and ATTanz_1_1G70640 and ATTanz_1_2G14190 and ATTanz_1_2G29960 and ATTanz_1_3G30260 and ATTanz_1_3G46540 and ATTanz_1_4G14150 and AtCg00070 and AtCg00080 and AtCg00220 and AtCg00270 and AtCg00300 and AtCg00550 and AtCg00560 and AtCg00570 and AtCg00580 and AtCg00690 and AtCg00700) or (ATTanz_1_CG10500 and ATTanz_1_CG11350 and ATTanz_1_CG11570 and ATTanz_1_CG12230 and ATTanz_1_1G15490 and ATTanz_1_1G42390 and ATTanz_1_1G59910 and ATTanz_1_1G70640 and ATTanz_1_2G14190 and ATTanz_1_2G29960 and ATTanz_1_3G30260 and ATTanz_1_3G46540 and ATTanz_1_4G14150 and AtCg00070 and AtCg00080 and AtCg00220 and AtCg00270 and AtCg00300 and AtCg00550 and AtCg00560 and AtCg00570 and AtCg00580 and AtCg00690 and AtCg00700) or (ATTanz_1_CG10590 and ATTanz_1_CG11250 and ATTanz_1_CG11570 and ATTanz_1_CG12230 and ATTanz_1_1G15490 and ATTanz_1_1G42390 and ATTanz_1_1G59910 and ATTanz_1_1G70640 and ATTanz_1_2G14190 and ATTanz_1_2G29960 and ATTanz_1_3G30260 and ATTanz_1_3G46540 and ATTanz_1_4G14150 and AtCg00070 and AtCg00080 and AtCg00220 and AtCg00270 and AtCg00300 and AtCg00550 and AtCg00560 and AtCg00570 and AtCg00580 and AtCg00690 and AtCg00700) or (ATTanz_1_CG10500 and ATTanz_1_CG11450 and ATTanz_1_CG11460 and ATTanz_1_CG12230 and ATTanz_1_1G15490 and ATTanz_1_1G42390 and ATTanz_1_1G59910 and ATTanz_1_1G70640 and ATTanz_1_2G14190 and ATTanz_1_2G29960 and ATTanz_1_3G30260 and ATTanz_1_3G46540 and ATTanz_1_4G14150 and AtCg00070 and AtCg00080 and AtCg00220 and AtCg00270 and AtCg00300 and AtCg00550 and AtCg00560 and AtCg00570 and AtCg00580 and AtCg00690 and AtCg00700) or (ATTanz_1_CG10590 and ATTanz_1_CG11360 and ATTanz_1_CG11450 and ATTanz_1_CG12230 and ATTanz_1_1G15490 and ATTanz_1_1G42390 and ATTanz_1_1G59910 and ATTanz_1_1G70640 and ATTanz_1_2G14190 and ATTanz_1_2G29960 and ATTanz_1_3G30260 and ATTanz_1_3G46540 and ATTanz_1_4G14150 and AtCg00070 and AtCg00080 and AtCg00220 and AtCg00270 and AtCg00300 and AtCg00550 and AtCg00560 and AtCg00570 and AtCg00580 and AtCg00690 and AtCg00700) or (ATTanz_1_CG10590 and ATTanz_1_CG11350 and ATTanz_1_CG11460 and ATTanz_1_CG12230 and ATTanz_1_1G15490 and ATTanz_1_1G42390 and ATTanz_1_1G59910 and ATTanz_1_1G70640 and ATTanz_1_2G14190 and ATTanz_1_2G29960 and ATTanz_1_3G30260 and ATTanz_1_3G46540 and ATTanz_1_4G14150 and AtCg00070 and AtCg00080 and AtCg00220 and AtCg00270 and AtCg00300 and AtCg00550 and AtCg00560 and AtCg00570 and AtCg00580 and AtCg00690 and AtCg00700) or (ATTanz_1_CG10540 and ATTanz_1_CG11250 and ATTanz_1_CG11570 and ATTanz_1_CG12230 and ATTanz_1_1G15490 and ATTanz_1_1G42390 and ATTanz_1_1G59910 and ATTanz_1_1G70640 and ATTanz_1_2G14190 and ATTanz_1_2G29960 and ATTanz_1_3G30260 and ATTanz_1_3G46540 and ATTanz_1_4G14150 and AtCg00070 and AtCg00080 and AtCg00220 and AtCg00270 and AtCg00300 and AtCg00550 and AtCg00560 and AtCg00570 and AtCg00580 and AtCg00690 and AtCg00700) or (ATTanz_1_CG10540 and ATTanz_1_CG11360 and ATTanz_1_CG11450 and ATTanz_1_CG12230 and ATTanz_1_1G15490 and ATTanz_1_1G42390 and ATTanz_1_1G59910 and ATTanz_1_1G70640 and ATTanz_1_2G14190 and ATTanz_1_2G29960 and ATTanz_1_3G30260 and ATTanz_1_3G46540 and ATTanz_1_4G14150 and AtCg00070 and AtCg00080 and AtCg00220 and AtCg00270 and AtCg00300 and AtCg00550 and AtCg00560 and AtCg00570 and AtCg00580 and AtCg00690 and AtCg00700) or (ATTanz_1_CG10540 and ATTanz_1_CG11350 and ATTanz_1_CG11460 and ATTanz_1_CG12230 and ATTanz_1_1G15490 and ATTanz_1_1G42390 and ATTanz_1_1G59910 and ATTanz_1_1G70640 and ATTanz_1_2G14190 and ATTanz_1_2G29960 and ATTanz_1_3G30260 and ATTanz_1_3G46540 and ATTanz_1_4G14150 and AtCg00070 and AtCg00080 and AtCg00220 and AtCg00270 and AtCg00300 and AtCg00550 and AtCg00560 and AtCg00570 and AtCg00580 and AtCg00690 and AtCg00700) or (ATTanz_1_CG10430 and ATTanz_1_CG11350 and ATTanz_1_CG11570 and ATTanz_1_CG12230 and ATTanz_1_1G15490 and ATTanz_1_1G42390 and ATTanz_1_1G59910 and ATTanz_1_1G70640 and ATTanz_1_2G14190 and ATTanz_1_2G29960 and ATTanz_1_3G30260 and ATTanz_1_3G46540 and ATTanz_1_4G14150 and AtCg00070 and AtCg00080 and AtCg00220 and AtCg00270 and AtCg00300 and AtCg00550 and AtCg00560 and AtCg00570 and AtCg00580 and AtCg00690 and AtCg00700) or (ATTanz_1_CG10430 and ATTanz_1_CG11450 and ATTanz_1_CG11460 and ATTanz_1_CG12230 and ATTanz_1_1G15490 and ATTanz_1_1G42390 and ATTanz_1_1G59910 and ATTanz_1_1G70640 and ATTanz_1_2G14190 and ATTanz_1_2G29960 and ATTanz_1_3G30260 and ATTanz_1_3G46540 and ATTanz_1_4G14150 and AtCg00070 and AtCg00080 and AtCg00220 and AtCg00270 and AtCg00300 and AtCg00550 and AtCg00560 and AtCg00570 and AtCg00580 and AtCg00690 and AtCg00700) or (ATTanz_1_CG10500 and ATTanz_1_CG11250 and ATTanz_1_CG11570 and ATTanz_1_CG12230 and ATTanz_1_1G15490 and ATTanz_1_1G42390 and ATTanz_1_1G59910 and ATTanz_1_1G70640 and ATTanz_1_2G14190 and ATTanz_1_2G29960 and ATTanz_1_3G30260 and ATTanz_1_3G46540 and ATTanz_1_4G14150 and AtCg00070 and AtCg00080 and AtCg00220 and AtCg00270 and AtCg00300 and AtCg00550 and AtCg00560 and AtCg00570 and AtCg00580 and AtCg00690 and AtCg00700) or (ATTanz_1_CG10590 and ATTanz_1_CG11150 and ATTanz_1_CG11570 and ATTanz_1_CG12230 and ATTanz_1_1G15490 and ATTanz_1_1G42390 and ATTanz_1_1G59910 and ATTanz_1_1G70640 and ATTanz_1_2G14190 and ATTanz_1_2G29960 and ATTanz_1_3G30260 and ATTanz_1_3G46540 and ATTanz_1_4G14150 and AtCg00070 and AtCg00080 and AtCg00220 and AtCg00270 and AtCg00300 and AtCg00550 and AtCg00560 and AtCg00570 and AtCg00580 and AtCg00690 and AtCg00700) or (ATTanz_1_CG10500 and ATTanz_1_CG11360 and ATTanz_1_CG11450 and ATTanz_1_CG12230 and ATTanz_1_1G15490 and ATTanz_1_1G42390 and ATTanz_1_1G59910 and ATTanz_1_1G70640 and ATTanz_1_2G14190 and ATTanz_1_2G29960 and ATTanz_1_3G30260 and ATTanz_1_3G46540 and ATTanz_1_4G14150 and AtCg00070 and AtCg00080 and AtCg00220 and AtCg00270 and AtCg00300 and AtCg00550 and AtCg00560 and AtCg00570 and AtCg00580 and AtCg00690 and AtCg00700) or (ATTanz_1_CG10500 and ATTanz_1_CG11350 and ATTanz_1_CG11460 and ATTanz_1_CG12230 and ATTanz_1_1G15490 and ATTanz_1_1G42390 and ATTanz_1_1G59910 and ATTanz_1_1G70640 and ATTanz_1_2G14190 and ATTanz_1_2G29960 and ATTanz_1_3G30260 and ATTanz_1_3G46540 and ATTanz_1_4G14150 and AtCg00070 and AtCg00080 and AtCg00220 and AtCg00270 and AtCg00300 and AtCg00550 and AtCg00560 and AtCg00570 and AtCg00580 and AtCg00690 and AtCg00700) or (ATTanz_1_CG10590 and ATTanz_1_CG11350 and ATTanz_1_CG11360 and ATTanz_1_CG12230 and ATTanz_1_1G15490 and ATTanz_1_1G42390 and ATTanz_1_1G59910 and ATTanz_1_1G70640 and ATTanz_1_2G14190 and ATTanz_1_2G29960 and ATTanz_1_3G30260 and ATTanz_1_3G46540 and ATTanz_1_4G14150 and AtCg00070 and AtCg00080 and AtCg00220 and AtCg00270 and AtCg00300 and AtCg00550 and AtCg00560 and AtCg00570 and AtCg00580 and AtCg00690 and AtCg00700) or (ATTanz_1_CG10590 and ATTanz_1_CG11260 and ATTanz_1_CG11450 and ATTanz_1_CG12230 and ATTanz_1_1G15490 and ATTanz_1_1G42390 and ATTanz_1_1G59910 and ATTanz_1_1G70640 and ATTanz_1_2G14190 and ATTanz_1_2G29960 and ATTanz_1_3G30260 and ATTanz_1_3G46540 and ATTanz_1_4G14150 and AtCg00070 and AtCg00080 and AtCg00220 and AtCg00270 and AtCg00300 and AtCg00550 and AtCg00560 and AtCg00570 and AtCg00580 and AtCg00690 and AtCg00700) or (ATTanz_1_CG10590 and ATTanz_1_CG11250 and ATTanz_1_CG11460 and ATTanz_1_CG12230 and ATTanz_1_1G15490 and ATTanz_1_1G42390 and ATTanz_1_1G59910 and ATTanz_1_1G70640 and ATTanz_1_2G14190 and ATTanz_1_2G29960 and ATTanz_1_3G30260 and ATTanz_1_3G46540 and ATTanz_1_4G14150 and AtCg00070 and AtCg00080 and AtCg00220 and AtCg00270 and AtCg00300 and AtCg00550 and AtCg00560 and AtCg00570 and AtCg00580 and AtCg00690 and AtCg00700) or (ATTanz_1_CG10540 and ATTanz_1_CG11150 and ATTanz_1_CG11570 and ATTanz_1_CG12230 and ATTanz_1_1G15490 and ATTanz_1_1G42390 and ATTanz_1_1G59910 and ATTanz_1_1G70640 and ATTanz_1_2G14190 and ATTanz_1_2G29960 and ATTanz_1_3G30260 and ATTanz_1_3G46540 and ATTanz_1_4G14150 and AtCg00070 and AtCg00080 and AtCg00220 and AtCg00270 and AtCg00300 and AtCg00550 and AtCg00560 and AtCg00570 and AtCg00580 and AtCg00690 and AtCg00700) or (ATTanz_1_CG10540 and ATTanz_1_CG11350 and ATTanz_1_CG11360 and ATTanz_1_CG12230 and ATTanz_1_1G15490 and ATTanz_1_1G42390 and ATTanz_1_1G59910 and ATTanz_1_1G70640 and ATTanz_1_2G14190 and ATTanz_1_2G29960 and ATTanz_1_3G30260 and ATTanz_1_3G46540 and ATTanz_1_4G14150 and AtCg00070 and AtCg00080 and AtCg00220 and AtCg00270 and AtCg00300 and AtCg00550 and AtCg00560 and AtCg00570 and AtCg00580 and AtCg00690 and AtCg00700) or (ATTanz_1_CG10540 and ATTanz_1_CG11260 and ATTanz_1_CG11450 and ATTanz_1_CG12230 and ATTanz_1_1G15490 and ATTanz_1_1G42390 and ATTanz_1_1G59910 and ATTanz_1_1G70640 and ATTanz_1_2G14190 and ATTanz_1_2G29960 and ATTanz_1_3G30260 and ATTanz_1_3G46540 and ATTanz_1_4G14150 and AtCg00070 and AtCg00080 and AtCg00220 and AtCg00270 and AtCg00300 and AtCg00550 and AtCg00560 and AtCg00570 and AtCg00580 and AtCg00690 and AtCg00700) or (ATTanz_1_CG10540 and ATTanz_1_CG11250 and ATTanz_1_CG11460 and ATTanz_1_CG12230 and ATTanz_1_1G15490 and ATTanz_1_1G42390 and ATTanz_1_1G59910 and ATTanz_1_1G70640 and ATTanz_1_2G14190 and ATTanz_1_2G29960 and ATTanz_1_3G30260 and ATTanz_1_3G46540 and ATTanz_1_4G14150 and AtCg00070 and AtCg00080 and AtCg00220 and AtCg00270 and AtCg00300 and AtCg00550 and AtCg00560 and AtCg00570 and AtCg00580 and AtCg00690 and AtCg00700) or (ATTanz_1_CG10430 and ATTanz_1_CG11250 and ATTanz_1_CG11570 and ATTanz_1_CG12230 and ATTanz_1_1G15490 and ATTanz_1_1G42390 and ATTanz_1_1G59910 and ATTanz_1_1G70640 and ATTanz_1_2G14190 and ATTanz_1_2G29960 and ATTanz_1_3G30260 and ATTanz_1_3G46540 and ATTanz_1_4G14150 and AtCg00070 and AtCg00080 and AtCg00220 and AtCg00270 and AtCg00300 and AtCg00550 and AtCg00560 and AtCg00570 and AtCg00580 and AtCg00690 and AtCg00700) or (ATTanz_1_CG10430 and ATTanz_1_CG11360 and ATTanz_1_CG11450 and ATTanz_1_CG12230 and ATTanz_1_1G15490 and ATTanz_1_1G42390 and ATTanz_1_1G59910 and ATTanz_1_1G70640 and ATTanz_1_2G14190 and ATTanz_1_2G29960 and ATTanz_1_3G30260 and ATTanz_1_3G46540 and ATTanz_1_4G14150 and AtCg00070 and AtCg00080 and AtCg00220 and AtCg00270 and AtCg00300 and AtCg00550 and AtCg00560 and AtCg00570 and AtCg00580 and AtCg00690 and AtCg00700) or (ATTanz_1_CG10430 and ATTanz_1_CG11350 and ATTanz_1_CG11460 and ATTanz_1_CG12230 and ATTanz_1_1G15490 and ATTanz_1_1G42390 and ATTanz_1_1G59910 and ATTanz_1_1G70640 and ATTanz_1_2G14190 and ATTanz_1_2G29960 and ATTanz_1_3G30260 and ATTanz_1_3G46540 and ATTanz_1_4G14150 and AtCg00070 and AtCg00080 and AtCg00220 and AtCg00270 and AtCg00300 and AtCg00550 and AtCg00560 and AtCg00570 and AtCg00580 and AtCg00690 and AtCg00700) or (ATTanz_1_CG10500 and ATTanz_1_CG11150 and ATTanz_1_CG11570 and ATTanz_1_CG12230 and ATTanz_1_1G15490 and ATTanz_1_1G42390 and ATTanz_1_1G59910 and ATTanz_1_1G70640 and ATTanz_1_2G14190 and ATTanz_1_2G29960 and ATTanz_1_3G30260 and ATTanz_1_3G46540 and ATTanz_1_4G14150 and AtCg00070 and AtCg00080 and AtCg00220 and AtCg00270 and AtCg00300 and AtCg00550 and AtCg00560 and AtCg00570 and AtCg00580 and AtCg00690 and AtCg00700) or (ATTanz_1_CG10500 and ATTanz_1_CG11350 and ATTanz_1_CG11360 and ATTanz_1_CG12230 and ATTanz_1_1G15490 and ATTanz_1_1G42390 and ATTanz_1_1G59910 and ATTanz_1_1G70640 and ATTanz_1_2G14190 and ATTanz_1_2G29960 and ATTanz_1_3G30260 and ATTanz_1_3G46540 and ATTanz_1_4G14150 and AtCg00070 and AtCg00080 and AtCg00220 and AtCg00270 and AtCg00300 and AtCg00550 and AtCg00560 and AtCg00570 and AtCg00580 and AtCg00690 and AtCg00700) or (ATTanz_1_CG10500 and ATTanz_1_CG11260 and ATTanz_1_CG11450 and ATTanz_1_CG12230 and ATTanz_1_1G15490 and ATTanz_1_1G42390 and ATTanz_1_1G59910 and ATTanz_1_1G70640 and ATTanz_1_2G14190 and ATTanz_1_2G29960 and ATTanz_1_3G30260 and ATTanz_1_3G46540 and ATTanz_1_4G14150 and AtCg00070 and AtCg00080 and AtCg00220 and AtCg00270 and AtCg00300 and AtCg00550 and AtCg00560 and AtCg00570 and AtCg00580 and AtCg00690 and AtCg00700) or (ATTanz_1_CG10500 and ATTanz_1_CG11250 and ATTanz_1_CG11460 and ATTanz_1_CG12230 and ATTanz_1_1G15490 and ATTanz_1_1G42390 and ATTanz_1_1G59910 and ATTanz_1_1G70640 and ATTanz_1_2G14190 and ATTanz_1_2G29960 and ATTanz_1_3G30260 and ATTanz_1_3G46540 and ATTanz_1_4G14150 and AtCg00070 and AtCg00080 and AtCg00220 and AtCg00270 and AtCg00300 and AtCg00550 and AtCg00560 and AtCg00570 and AtCg00580 and AtCg00690 and AtCg00700) or (ATTanz_1_CG10590 and ATTanz_1_CG11260 and ATTanz_1_CG11350 and ATTanz_1_CG12230 and ATTanz_1_1G15490 and ATTanz_1_1G42390 and ATTanz_1_1G59910 and ATTanz_1_1G70640 and ATTanz_1_2G14190 and ATTanz_1_2G29960 and ATTanz_1_3G30260 and ATTanz_1_3G46540 and ATTanz_1_4G14150 and AtCg00070 and AtCg00080 and AtCg00220 and AtCg00270 and AtCg00300 and AtCg00550 and AtCg00560 and AtCg00570 and AtCg00580 and AtCg00690 and AtCg00700) or (ATTanz_1_CG10590 and ATTanz_1_CG11250 and ATTanz_1_CG11360 and ATTanz_1_CG12230 and ATTanz_1_1G15490 and ATTanz_1_1G42390 and ATTanz_1_1G59910 and ATTanz_1_1G70640 and ATTanz_1_2G14190 and ATTanz_1_2G29960 and ATTanz_1_3G30260 and ATTanz_1_3G46540 and ATTanz_1_4G14150 and AtCg00070 and AtCg00080 and AtCg00220 and AtCg00270 and AtCg00300 and AtCg00550 and AtCg00560 and AtCg00570 and AtCg00580 and AtCg00690 and AtCg00700) or (ATTanz_1_CG10590 and ATTanz_1_CG11160 and ATTanz_1_CG11450 and ATTanz_1_CG12230 and ATTanz_1_1G15490 and ATTanz_1_1G42390 and ATTanz_1_1G59910 and ATTanz_1_1G70640 and ATTanz_1_2G14190 and ATTanz_1_2G29960 and ATTanz_1_3G30260 and ATTanz_1_3G46540 and ATTanz_1_4G14150 and AtCg00070 and AtCg00080 and AtCg00220 and AtCg00270 and AtCg00300 and AtCg00550 and AtCg00560 and AtCg00570 and AtCg00580 and AtCg00690 and AtCg00700) or (ATTanz_1_CG10590 and ATTanz_1_CG11150 and ATTanz_1_CG11460 and ATTanz_1_CG12230 and ATTanz_1_1G15490 and ATTanz_1_1G42390 and ATTanz_1_1G59910 and ATTanz_1_1G70640 and ATTanz_1_2G14190 and ATTanz_1_2G29960 and ATTanz_1_3G30260 and ATTanz_1_3G46540 and ATTanz_1_4G14150 and AtCg00070 and AtCg00080 and AtCg00220 and AtCg00270 and AtCg00300 and AtCg00550 and AtCg00560 and AtCg00570 and AtCg00580 and AtCg00690 and AtCg00700) or (ATTanz_1_CG10590 and ATTanz_1_CG11030 and ATTanz_1_CG11570 and ATTanz_1_CG12230 and ATTanz_1_1G15490 and ATTanz_1_1G42390 and ATTanz_1_1G59910 and ATTanz_1_1G70640 and ATTanz_1_2G14190 and ATTanz_1_2G29960 and ATTanz_1_3G30260 and ATTanz_1_3G46540 and ATTanz_1_4G14150 and AtCg00070 and AtCg00080 and AtCg00220 and AtCg00270 and AtCg00300 and AtCg00550 and AtCg00560 and AtCg00570 and AtCg00580 and AtCg00690 and AtCg00700) or (ATTanz_1_CG10540 and ATTanz_1_CG11260 and ATTanz_1_CG11350 and ATTanz_1_CG12230 and ATTanz_1_1G15490 and ATTanz_1_1G42390 and ATTanz_1_1G59910 and ATTanz_1_1G70640 and ATTanz_1_2G14190 and ATTanz_1_2G29960 and ATTanz_1_3G30260 and ATTanz_1_3G46540 and ATTanz_1_4G14150 and AtCg00070 and AtCg00080 and AtCg00220 and AtCg00270 and AtCg00300 and AtCg00550 and AtCg00560 and AtCg00570 and AtCg00580 and AtCg00690 and AtCg00700) or (ATTanz_1_CG10540 and ATTanz_1_CG11250 and ATTanz_1_CG11360 and ATTanz_1_CG12230 and ATTanz_1_1G15490 and ATTanz_1_1G42390 and ATTanz_1_1G59910 and ATTanz_1_1G70640 and ATTanz_1_2G14190 and ATTanz_1_2G29960 and ATTanz_1_3G30260 and ATTanz_1_3G46540 and ATTanz_1_4G14150 and AtCg00070 and AtCg00080 and AtCg00220 and AtCg00270 and AtCg00300 and AtCg00550 and AtCg00560 and AtCg00570 and AtCg00580 and AtCg00690 and AtCg00700) or (ATTanz_1_CG10540 and ATTanz_1_CG11160 and ATTanz_1_CG11450 and ATTanz_1_CG12230 and ATTanz_1_1G15490 and ATTanz_1_1G42390 and ATTanz_1_1G59910 and ATTanz_1_1G70640 and ATTanz_1_2G14190 and ATTanz_1_2G29960 and ATTanz_1_3G30260 and ATTanz_1_3G46540 and ATTanz_1_4G14150 and AtCg00070 and AtCg00080 and AtCg00220 and AtCg00270 and AtCg00300 and AtCg00550 and AtCg00560 and AtCg00570 and AtCg00580 and AtCg00690 and AtCg00700) or (ATTanz_1_CG10540 and ATTanz_1_CG11150 and ATTanz_1_CG11460 and ATTanz_1_CG12230 and ATTanz_1_1G15490 and ATTanz_1_1G42390 and ATTanz_1_1G59910 and ATTanz_1_1G70640 and ATTanz_1_2G14190 and ATTanz_1_2G29960 and ATTanz_1_3G30260 and ATTanz_1_3G46540 and ATTanz_1_4G14150 and AtCg00070 and AtCg00080 and AtCg00220 and AtCg00270 and AtCg00300 and AtCg00550 and AtCg00560 and AtCg00570 and AtCg00580 and AtCg00690 and AtCg00700) or (ATTanz_1_CG10430 and ATTanz_1_CG11150 and ATTanz_1_CG11570 and

Subsystem: Water-water cycle